Cardiolipin Biosynthesis CL(i-12:0/i-12:0/a-17:0/i-22:0)[rac] (SMP0376182)

Organism: Homo sapiens
Category: Metabolite Pathway / Metabolic

Description:
Cardiolipin (CL) is an important component of the inner mitochondrial membrane where it constitutes about 20% of the total lipid composition. It is essential for the optimal function of numerous enzymes that are involved in mitochondrial energy metabolism (Wikipedia). Cardiolipin biosynthesis occurs mainly in the mitochondria, but there also exists an alternative synthesis route for CDP-diacylglycerol that takes place in the endoplasmic reticulum. This second route may supplement this pathway. All membrane-localized enzymes are coloured dark green in the image. First, dihydroxyacetone phosphate (or glycerone phosphate) from glycolysis is used by the cytosolic enzyme glycerol-3-phosphate dehydrogenase [NAD(+)] to synthesize sn-glycerol 3-phosphate. Second, the mitochondrial outer membrane enzyme glycerol-3-phosphate acyltransferase esterifies an acyl-group to the sn-1 position of sn-glycerol 3-phosphate to form 1-acyl-sn-glycerol 3-phosphate (lysophosphatidic acid or LPA). Third, the enzyme 1-acyl-sn-glycerol-3-phosphate acyltransferase converts LPA into phosphatidic acid (PA or 1,2-diacyl-sn-glycerol 3-phosphate) by esterifying an acyl-group to the sn-2 position of the glycerol backbone. PA is then transferred to the inner mitochondrial membrane to continue cardiolipin synthesis. Fourth, magnesium-dependent phosphatidate cytidylyltransferase catalyzes the conversion of PA into CDP-diacylglycerol. Fifth, CDP-diacylglycerol--glycerol-3-phosphate 3-phosphatidyltransferase synthesizes phosphatidylglycerophosphate (PGP). Sixth, phosphatidylglycerophosphatase and protein-tyrosine phosphatase dephosphorylates PGP to form phosphatidylglycerol (PG). Last, cardiolipin synthase catalyzes the synthesis of cardiolipin by transferring a phosphatidyl group from a second CDP-diacylglycerol to PG. It requires a divalent metal cation cofactor.

References:
PMID 16678169, PMID 21173190, PMID 22409430, PMID 16460752, PMID 24549054, PMID 7772607, PMID 14702039, PMID 17974005